EMBL GEMs Clostridium baratii str Sullivan: Lipids
Organism: Clostridium baratii str Sullivan
4 reactions and 1 gene.
The model file names no subsystems; reactions are grouped by the subsystem or pathway that their identifiers have in BiGG, VMH, KEGG or MetaCyc, so a group may be only a fragment of its pathway.

1. Acetyl CoA C acyltransferase  decanoyl CoA, EC 2.3.1.16
   Acetyl-CoA + Decanoyl CoA <=> 3-Oxododecanoyl-CoA + CoA  (cytosol)

2. Acetyl CoA C acyltransferase  dodecanoyl CoA
   Acetyl-CoA + Dodecanoyl CoA n C120CoA <=> 3-Oxotetradecanoyl-CoA + CoA  (cytosol)

3. Acyl CoA dehydrogenase  decanoyl CoA, EC 1.1.1, 1.3.99.3
   NAD+ + Decanoyl CoA <=> Trans-Dec-2-enoyl-CoA + H+ + NADH  (cytosol)
   Genes: WP_039313109.1

4. Acyl CoA dehydrogenase  dodecanoyl CoA
   NAD+ + Dodecanoyl CoA n C120CoA <=> H+ + NADH + Trans Dodec 2 enoyl CoA  (cytosol)
   Genes: WP_039313109.1